One subsystem of AGORA2 Vibrio parahaemolyticus FORC 008, a genome-scale metabolic model of Vibrio parahaemolyticus FORC 008, version 2.01: 21 reactions and 16 genes.

reaction | equation | compartment | EC | gene rule | PMID
glucosamine-1-phosphate N-acetyltransferase | Acetyl-CoA + D-Glucosamine 1-phosphate -> N-Acetyl-D-glucosamine 1-phosphate + CoA + H+ | cytosol | 2.3.1.157 | Vibrio_parahaemolyticus_FORC_008__.RAST.CDS.3017 and Vibrio_parahaemolyticus_FORC_008__.RAST.CDS.3017 | -
glutamine synthetase (uaaAgld) | ATP + Ammonium + Undecaprenyl-diphospho-N-acetylmuramoyl-(N-acetylglucosamine)-L-alanyl-D-glutamyl-L-lysyl-D-alanyl-D-alanine -> ADP + H+ + phosphate + Undecaprenyl-diphospho-N-acetylmuramoyl-(N-acetylglucosamine)-L-alanyl-D-glutaminyl-L-lysyl-D-alanyl-D-alanine | cytosol | 6.3.1.2 | Vibrio_parahaemolyticus_FORC_008__.RAST.CDS.2895 | -
Hexadecanoyl(palmitoyl)-glycerol-3-phosphate O-acyltransferase | Glycerol 3-phosphate + fa6coa,Iso-C16:0 CoA Isohexadecanoyl-CoA <-> 1-hexadecanoyl-sn-glycerol 3-phosphate + CoA | cytosol | - | Vibrio_parahaemolyticus_FORC_008__.RAST.CDS.98 or (Vibrio_parahaemolyticus_FORC_008__.RAST.CDS.2638 and Vibrio_parahaemolyticus_FORC_008__.RAST.CDS.957) | -
phosphoglucosamine mutase | D-Glucosamine 1-phosphate <-> D-Glucosamine 6-phosphate | cytosol | 5.4.2.10 | Vibrio_parahaemolyticus_FORC_008__.RAST.CDS.564 | -
Stearoyl-glycerol-3-phosphate O-acyltransferase | Glycerol 3-phosphate + Stearoyl-CoA (n-C18:0CoA) -> 1-octadecanoyl-sn-glycerol 3-phosphate + CoA | cytosol | - | Vibrio_parahaemolyticus_FORC_008__.RAST.CDS.98 or (Vibrio_parahaemolyticus_FORC_008__.RAST.CDS.2638 and Vibrio_parahaemolyticus_FORC_008__.RAST.CDS.957) | -
Tetradecanoyl-CoA(myristoyl)-glycerol-3-phosphate O-acyltransferase | Glycerol 3-phosphate + Tetradecanoyl-CoA (n-C14:0CoA) <-> 1-tetradecanoyl-sn-glycerol 3-phosphate + CoA | cytosol | - | Vibrio_parahaemolyticus_FORC_008__.RAST.CDS.98 or (Vibrio_parahaemolyticus_FORC_008__.RAST.CDS.2638 and Vibrio_parahaemolyticus_FORC_008__.RAST.CDS.957) | -
DTDP-4-Dehydrorhamnose 3, 5-Epimerase | dTDP-4-dehydro-6-deoxy-alpha-D-glucose(2-) -> dTDP-4-dehydro-6-deoxy-L-mannose(2-) | cytosol | 5.1.3.13 | - | -
UDP-N-acetylenolpyruvoylglucosamine reductase | H+ + NADPH + UDP-N-acetyl-3-O-(1-carboxyvinyl)-D-glucosamine -> NADP+ + UDP-N-acetylmuramate | cytosol | 1.1.1.158 | Vibrio_parahaemolyticus_FORC_008__.RAST.CDS.112 | -
UDP-N-acetylmuramoyl-L-alanine synthetase | L-alanine + ATP + UDP-N-acetylmuramate -> ADP + H+ + phosphate + UDP-N-acetylmuramoyl-L-alanine | cytosol | 6.3.2.8 | Vibrio_parahaemolyticus_FORC_008__.RAST.CDS.2591 | -
UDP-N-acetylmuramoyl-L-alanyl-D-glutamate synthetase | ATP + D-Glutamate + UDP-N-acetylmuramoyl-L-alanine -> ADP + H+ + phosphate + UDP-N-acetylmuramoyl-L-alanyl-D-glutamate | cytosol | 6.3.2.9 | Vibrio_parahaemolyticus_FORC_008__.RAST.CDS.2594 | -
UDP-N-acetylmuramoyl-L-alanyl-D-glutamyl-meso-2,6-diaminopimelate synthetase | meso-2,6-Diaminoheptanedioate + ATP + UDP-N-acetylmuramoyl-L-alanyl-D-glutamate -> ADP + H+ + phosphate + UDP-N-acetylmuramoyl-L-alanyl-D-gamma-glutamyl-meso-2,6-diaminopimelate | cytosol | 6.3.2.13 | Vibrio_parahaemolyticus_FORC_008__.RAST.CDS.2597 | -
UDP-N-acetylmuramoyl-L-alanyl-D-glutamyl-meso-2,6-diaminopimeloyl-D-alanyl-D-alanine synthetase | D-Alanyl-D-alanine + ATP + UDP-N-acetylmuramoyl-L-alanyl-D-gamma-glutamyl-meso-2,6-diaminopimelate -> ADP + H+ + phosphate + UDP-N-acetylmuramoyl-L-alanyl-D-glutamyl-meso-2,6-diaminopimeloyl-D-alanyl-D-alanine | cytosol | 6.3.2.15 | - | -
phospho-N-acetylmuramoyl-pentapeptide-transferase (meso-2,6-diaminopimelate) | Undecaprenyl phosphate + UDP-N-acetylmuramoyl-L-alanyl-D-glutamyl-meso-2,6-diaminopimeloyl-D-alanyl-D-alanine -> Undecaprenyl-diphospho-N-acetylmuramoyl-L-alanyl-D-glutamyl-meso-2,6-diaminopimeloyl-D-alanyl-D-alanine + UMP | cytosol | 2.7.8.13 | Vibrio_parahaemolyticus_FORC_008__.RAST.CDS.2595 | -
UDP-N-acetylglucosamine-N-acetylmuramyl-(pentapeptide)pyrophosphoryl-undecaprenol N-acetylglucosamine transferase | UDP-N-acetyl-alpha-D-glucosamine(2-) + Undecaprenyl-diphospho-N-acetylmuramoyl-L-alanyl-D-glutamyl-meso-2,6-diaminopimeloyl-D-alanyl-D-alanine -> H+ + Undecaprenyl-diphospho-N-acetylmuramoyl-(N-acetylglucosamine)-L-ala-D-glu-meso-2,6-diaminopimeloyl-D-ala-D-ala + UDP | cytosol | 2.4.1.227 | Vibrio_parahaemolyticus_FORC_008__.RAST.CDS.2592 | -
glutamine synthetase (uaagmda) | ATP + Ammonium + Undecaprenyl-diphospho-N-acetylmuramoyl-(N-acetylglucosamine)-L-ala-D-glu-meso-2,6-diaminopimeloyl-D-ala-D-ala -> ADP + H+ + phosphate + Undecaprenyl-diphospho-N-acetylmuramoyl-(N-acetylglucosamine)-L-alanyl-D-glutaminyl-meso-2,6-diaminopimeloyl-D-alanyl-D-alanine | cytosol | 6.3.1.2 | Vibrio_parahaemolyticus_FORC_008__.RAST.CDS.2895 | -
Peptidoglycan subunit synthesis | Peptidoglycan polymer (n-1 subunits) + H+ + Undecaprenyl-diphospho-N-acetylmuramoyl-(N-acetylglucosamine)-L-ala-D-glu-meso-2,6-diaminopimeloyl-D-ala-D-ala -> Peptidoglycan polymer (n subunits) + CO2 + Undecaprenyl diphosphate | cytosol | - | Vibrio_parahaemolyticus_FORC_008__.RAST.CDS.275 or Vibrio_parahaemolyticus_FORC_008__.RAST.CDS.526 | -
undecaprenyl-diphosphatase | H2O + Undecaprenyl diphosphate -> H+ + phosphate + Undecaprenyl phosphate | cytosol | 3.6.1.27 | Vibrio_parahaemolyticus_FORC_008__.RAST.CDS.2635 | -
phospho-N-acetylmuramoyl-pentapeptide-transferase (gamma-glutamate) | UDP-N-acetylmuramoyl-L-alanyl-gamma-D-glutamyl-L-lysyl-D-alanyl-D-alanine + Undecaprenyl phosphate -> Undecaprenyl-diphospho-N-acetylmuramoyl-L-alanyl-gamma-D-glutamyl-L-lysyl-D-alanyl-D-alanine + UMP | cytosol | 2.7.8.13 | Vibrio_parahaemolyticus_FORC_008__.RAST.CDS.2595 | -
UDP-N-acetylglucosamine-N-acetylmuramyl-(pentapeptide)pyrophosphoryl-undecaprenol N-acetylglucosamine transferase | Undecaprenyl-diphospho-N-acetylmuramoyl-L-alanyl-gamma-D-glutamyl-L-lysyl-D-alanyl-D-alanine + UDP-N-acetyl-alpha-D-glucosamine(2-) -> H+ + Undecaprenyl-diphospho-N-acetylmuramoyl-(N-acetylglucosamine)-L-alanyl-gamma-D-glutamyl-L-lysyl-D-alanyl-D-alanine + UDP | cytosol | 2.4.1.227 | Vibrio_parahaemolyticus_FORC_008__.RAST.CDS.2592 | -
glutamine synthetase (uaaGgla) | ATP + Ammonium + Undecaprenyl-diphospho-N-acetylmuramoyl-(N-acetylglucosamine)-L-alanyl-gamma-D-glutamyl-L-lysyl-D-alanyl-D-alanine -> ADP + H+ + phosphate + Undecaprenyl-diphospho-N-acetylmuramoyl-(N-acetylglucosamine)-L-alanyl-D-isoglutaminyl-L-lysyl-D-alanyl-D-alanine | cytosol | 6.3.1.2 | Vibrio_parahaemolyticus_FORC_008__.RAST.CDS.2895 | -
Undecaprenyl diphosphate synthase | Farnesyl diphosphate + 8 Isopentenyl diphosphate -> 8 Diphosphate + Undecaprenyl diphosphate | cytosol | 2.5.1.31 | Vibrio_parahaemolyticus_FORC_008__.RAST.CDS.710 | -

Genes: Vibrio_parahaemolyticus_FORC_008__.RAST.CDS.3017, Vibrio_parahaemolyticus_FORC_008__.RAST.CDS.2895, Vibrio_parahaemolyticus_FORC_008__.RAST.CDS.98, Vibrio_parahaemolyticus_FORC_008__.RAST.CDS.2638, Vibrio_parahaemolyticus_FORC_008__.RAST.CDS.957, Vibrio_parahaemolyticus_FORC_008__.RAST.CDS.2595, Vibrio_parahaemolyticus_FORC_008__.RAST.CDS.275, Vibrio_parahaemolyticus_FORC_008__.RAST.CDS.526, Vibrio_parahaemolyticus_FORC_008__.RAST.CDS.564, Vibrio_parahaemolyticus_FORC_008__.RAST.CDS.2597, Vibrio_parahaemolyticus_FORC_008__.RAST.CDS.2592, Vibrio_parahaemolyticus_FORC_008__.RAST.CDS.2594, Vibrio_parahaemolyticus_FORC_008__.RAST.CDS.2591, Vibrio_parahaemolyticus_FORC_008__.RAST.CDS.112, Vibrio_parahaemolyticus_FORC_008__.RAST.CDS.2635, Vibrio_parahaemolyticus_FORC_008__.RAST.CDS.710

Subsystem: Cell wall biosynthesis